One subsystem of Generated by homology with MetaCyc database (JunGeng/Microbiota-D3), a genome-scale metabolic model of Eggerthella lenta DSM 2243: 4 reactions and 5 genes.

- 5-phospho-beta-D-ribosylamine + ATP + glycine => N1-(5-phospho-beta-D-ribosyl)glycinamide + ADP + H+ + phosphate in the system. phosphoribosylaminemdashglycine ligase;phosphoribosylglycinamidine synthetase;phosphoribosylglycinamide ligase (EC 6.3.4.13), encoded by WP_009305615.1 or WP_009306440.1. Rhea 17453; KEGG R04144.
- N1-(5-phospho-beta-D-ribosyl)glycinamide + FORMYL-THF-GLU-N <=> N2-formyl-N1-(5-phospho-beta-D-ribosyl)glycinamide + H+ + H4PteGlun in the system. phosphoribosylglycinamide formyltransferase (EC 2.1.2.2), encoded by WP_009306440.1. Rhea 15056; KEGG R04325.
- 2-(formamido)-N1-(5-phospho-beta-D-ribosyl)acetamidine + ATP => 5-amino-1-(5-phospho-beta-D-ribosyl)imidazole + ADP + H+ + phosphate in the system. phosphoribosylformylglycinamidine cyclo-ligase;phosphoribosylformylglycinamide cyclo-ligase;phosphoribosylaminoimidazole synthetase (EC 6.3.3.1), encoded by WP_009306440.1 or WP_009306441.1. Rhea 23033; KEGG R04208.
- 5-phospho-beta-D-ribosylamine + L-glutamate + diphosphate <=> L-glutamine + 5-phospho-alpha-D-ribose 1-diphosphate + H2O in the system. amidophosphoribosyltransferase;phosphoribosylpyrophosphate amidotransferase (EC 2.4.2.14), encoded by WP_015760116.1 or WP_015760135.1. Rhea 14908; KEGG R01072.

Subsystem: 5-aminoimidazole ribonucleotide biosynthesis I